Gut microbiome atlas model msp_0463: Glycerolipid metabolism
Organism: [Clostridium] sp. CAG:167 (metagenomic species pangenome msp_0463)
8 reactions.
The model file names no subsystems; reactions are grouped by the subsystem or pathway that their identifiers have in BiGG, VMH, KEGG or MetaCyc, so a group may be only a fragment of its pathway.

- NADH + H+ + D-Glyceraldehyde => NAD + Glycerol in the cytosol. Glycerol:NAD+ oxidoreductase (EC 1.1.1.1, 1.1.1.2, 1.1.1.21, 1.1.1.72), no gene assigned.
- NADPH + H+ + D-Glyceraldehyde => NADP + Glycerol in the cytosol. Glycerol:NADP+ oxidoreductase (EC 1.1.1.1, 1.1.1.2, 1.1.1.21, 1.1.1.72), no gene assigned.
- Glycerol-3-phosphate + Acyl-CoA => CoA + 1-Acyl-sn-glycerol 3-phosphate in the cytosol. acyl-CoA:sn-glycerol-3-phosphate 1-O-acyltransferase (EC 2.3.1.15), no gene assigned.
- 1-Acyl-sn-glycerol 3-phosphate + Acyl-CoA => CoA + 1,2-diacyl-sn-glycerol 3-phosphate in the cytosol. 1-acylglycerol-3-phosphate O-acyltransferase (EC 2.3.1.51), no gene assigned.
- Phosphatidylglycerol + Diglucosyl-diacylglycerol <=> 1,2-Diacyl-sn-glycerol + Glycerophosphoglycoglycerolipid in the cytosol. Phosphatidylglycerol:membrane-derived-oligosaccharide-D-glucose (EC 2.7.8.20), no gene assigned.
- ATP + 1,2-Diacyl-sn-glycerol => ADP + 1,2-diacyl-sn-glycerol 3-phosphate in the cytosol. ATP:1,2-diacylglycerol 3-phosphotransferase (EC 2.7.1.107), no gene assigned.
- H2O + 1,2-Diacyl-sn-glycerol => Carboxylic acid + H+ + Glyceride in the cytosol. 1,2-Diacyl-sn-glycerol acylhydrolase (EC 3.1.1.3, 3.1.1.79), no gene assigned.
- H2O + DGDG => Galactose + MGDG in the cytosol. Digalactosyl-diacylglycerol galactohydrolase (EC 3.2.1.22), no gene assigned.